Alanine, aspartate and glutamate metabolism in an organism that the file does not name
Subsystem of Bacteroides_vulgatus (ChildrenGutMicrobialGEMs), a genome-scale metabolic model of an organism that the file does not name. It holds 18 reactions.

1. L-1-Pyrroline-5-carboxylate:NAD+ oxidoreductase, EC 1.5.1.12
   2 H2O + NAD + 1-Pyrroline-5-carboxylate <=> H+ + NADH + L-Glutamate  (cytosol)

2. L-Glutamate:ammonia ligase (ADP-forming), EC 6.3.1.2
   ATP + L-Glutamate + NH3 => H+ + ADP + Phosphate + L-Glutamine  (cytosol)

3. L-Glutamine:D-fructose-6-phosphate aminotransferase (hexose, EC 2.6.1.16
   D-fructose-6-phosphate + L-Glutamine <=> L-Glutamate + D-Glucosamine phosphate  (cytosol)

4. L-Glutamate 1-carboxy-lyase, EC 4.1.1.15
   H+ + L-Glutamate => CO2 + GABA  (cytosol)

5. L-Aspartate:2-oxoglutarate aminotransferase, EC 2.6.1.1
   L-Aspartate + 2-Oxoglutarate <=> Oxaloacetate + L-Glutamate  (cytosol)

6. L-Glutamate:NADP+ oxidoreductase (transaminating), EC 1.4.1.13
   NADP + 2 L-Glutamate <=> H+ + NADPH + L-Glutamine + 2-Oxoglutarate  (cytosol)

7. L-Glutamate:NADP+ oxidoreductase (deaminating), EC 1.4.1.3
   H2O + NADP + L-Glutamate <=> H+ + NADPH + NH3 + 2-Oxoglutarate  (cytosol)

8. L-Glutamate:NAD+ oxidoreductase (deaminating), EC 1.4.1.2
   H2O + NAD + L-Glutamate <=> H+ + NADH + NH3 + 2-Oxoglutarate  (cytosol)

9. L-Glutamine amidohydrolase, EC 3.5.1.2
   H2O + L-Glutamine => L-Glutamate + NH3  (cytosol)

10. L-aspartate:L-glutamine amido-ligase (AMP-forming), EC 6.3.5.4
   ATP + H2O + L-Aspartate + L-Glutamine => PPi + L-Glutamate + AMP + L-Asparagine  (cytosol)

11. L-Asparagine amidohydrolase, EC 3.5.1.1
   H2O + L-Asparagine => L-Aspartate + NH3  (cytosol)

12. L-Aspartic acid:oxygen oxidoreductase (deaminating), EC 1.4.3.16
   H2O + L-Aspartate + O2 => Oxaloacetate + NH3 + H2O2  (cytosol)

13. L-Citrulline:L-aspartate ligase (AMP-forming), EC 6.3.4.5
   ATP + L-Aspartate + Citrulline <=> PPi + L-Argininosuccinate + AMP  (cytosol)

14. N-(L-Argininosuccinate) arginie-lyase, EC 4.3.2.1
   L-Argininosuccinate <=> Fumarate + L-Arginine  (cytosol)

15. L-Aspartate ammonia-lyase, EC 3.5.1.38
   L-Aspartate <=> Fumarate + NH3  (cytosol)

16. L-Aspartate:ammonia ligase (AMP-forming), EC 6.3.1.1
   ATP + L-Aspartate + NH3 => PPi + AMP + L-Asparagine  (cytosol)

17. L-Alanine:NAD+ oxidoreductase (deaminating), EC 1.4.1.1
   H2O + L-Alanine + NAD <=> H+ + NADH + Pyruvate + NH3  (cytosol)

18. L-Alanine:glyoxylate aminotransferase, EC 2.6.1.44
   L-Alanine + Glyoxalate => Glycine + Pyruvate  (cytosol)
   Genes: unknown gene